Path2Models BMID000000142016: Arachidonic acid metabolism
Organism: Sulfolobus islandicus (strain Y.N.15.51 / Yellowstone #2)
1 reaction and 2 genes.
The model assigns no subsystems; reactions are grouped by the KEGG pathway of their KEGG reaction, so a group may be only a fragment of its pathway. Arrows are two-way because the pipeline did not curate directions.

- H(+) + an L-amino acid + leukotriene C4 <=> 5-L-glutamyl amino acid + leukotriene D4 in the intracellular. (5-Glutamyl)-peptide:amino-acid 5-glutamyltransferase (EC 2.3.2.2), encoded by YN1551_RS03095 [YN1551_0646] or MetaCyc_GHVO_659_MONOMER.